Lyngbya_aestuarii_BL_J01_net_KBase_model (jackmeersman/ComputationalBiologyResearch): Geraniol degradation
Organism: Lyngbya aestuarii
3 reactions and 1 gene.
The model file names no subsystems; reactions are grouped by the subsystem or pathway that their identifiers have in BiGG, VMH, KEGG or MetaCyc, so a group may be only a fragment of its pathway.

reaction | equation | compartment | EC | gene rule | PMID
rxn07875 | H2O + NAD + Geranial <-> NADH + 2 H+ + Geranic acid | cytosol_0 | 1.2.1.-, 1.2.1.86 | kb|g.210635.CDS.2780 | -
rxn07876 | H2O + NAD + (R)-(+)-Citronellal <-> NADH + 2 H+ + Citronellate | cytosol_0 | 1.2.1.- | kb|g.210635.CDS.2780 | -
rxn07885 | H2O + NAD + (S)-(-)-Citronellal <-> NADH + 2 H+ + Citronellate | cytosol_0 | 1.2.1.- | kb|g.210635.CDS.2780 | -